Pathway: Benzoate degradation - Listeria monocytogenes Finland 1998
KEGG pathway lms00362
Organism: Listeria monocytogenes Finland 1998 (Prokaryotes > Bacteria > Bacilli > Listeria)
The steps and any description are KEGG's general ones. This genome's genes are matched to them by orthology.
Class: Metabolism > Xenobiotics biodegradation and metabolism

Reactions
Catechol => 2-Hydroxymuconate semialdehyde. Catechol + Oxygen <=> 2-Hydroxymuconate semialdehyde (R00816, EC 1.13.11.2). Catalysed by catechol 2,3-dioxygenase: LMLG_0615.
2-Hydroxymuconate <=> gamma-Oxalocrotonate (R03966, EC 5.3.2.6). Catalysed by 4-oxalocrotonate tautomerase: LMLG_2528.
Acetoacetyl-CoA => Acetyl-CoA. 2 Acetyl-CoA <=> CoA + Acetoacetyl-CoA (R00238, EC 2.3.1.9). Catalysed by acetyl-CoA C-acetyltransferase: LMLG_1711.
3-Sulfocatechol => 2-Hydroxymuconate. 3-Sulfocatechol + Oxygen + H2O <=> 2-Hydroxymuconate + Sulfite (R07795, EC 1.13.11.2). Catalysed by catechol 2,3-dioxygenase: LMLG_0615.

Compounds on the reference map, across all species
Pyruvate; Acetyl-CoA; Oxaloacetate; Acetaldehyde; Catechol; Succinyl-CoA; Phenol; 4-Hydroxybenzoate; Benzoate; 2,3-Dihydroxybenzoate; 3,4-Dihydroxybenzoate; Acetoacetyl-CoA; Benzoyl-CoA; Glutaryl-CoA; Hydroquinone; 3-Hydroxybenzoate; 2-Hydroxy-2,4-pentadienoate; 2,5-Dihydroxybenzoate; 2-Hydroxymuconate semialdehyde; 3-Oxoadipate; Crotonoyl-CoA; Pimeloyl-CoA; (S)-3-Hydroxybutanoyl-CoA; 3-Carboxy-cis,cis-muconate; 2-Carboxy-2,5-dihydro-5-oxofuran-2-acetate; Benzene; Resorcinol; 2-Maleylacetate; 3-Oxoadipyl-CoA; Glutaconyl-1-CoA; cis,cis-Muconate; 2-Hydroxymuconate; 4-Methoxybenzoate; Benzene-1,2,4-triol; 4-Hydroxybenzoyl-CoA; gamma-Oxalocrotonate; 2-Oxo-2,3-dihydrofuran-5-acetate; 4-Hydroxy-2-oxopentanoate; 2-Pyrone-4,6-dicarboxylate; 3-Hydroxy-cis,cis-muconate; 4-Oxocyclohexanecarboxylate; cis-1,2-Dihydrobenzene-1,2-diol; 4-Carboxy-4-hydroxy-2-oxoadipate; (1E,3E)-4-Hydroxybuta-1,3-diene-1,2,4-tricarboxylate; trans-4-Hydroxycyclohexanecarboxylate; (1E)-4-Oxobut-1-ene-1,2,4-tricarboxylate; 3-Carboxy-2-hydroxymuconate semialdehyde; 4-Carboxy-2-hydroxymuconate semialdehyde; 3-Carboxy-2,5-dihydro-5-oxofuran-2-acetate; 2-Hydroxy-2-hydropyrone-4,6-dicarboxylate; Parapyruvate; 4-Methylene-2-oxoglutarate; (1R,6S)-1,6-Dihydroxycyclohexa-2,4-diene-1-carboxylate; Cyclohexa-1,5-diene-1-carbonyl-CoA; 2-Aminobenzenesulfonate; 3-Sulfocatechol; 3-Hydroxypimeloyl-CoA; 3-Oxopimeloyl-CoA; 6-Carboxyhex-2-enoyl-CoA; 6-Hydroxycyclohex-1-ene-1-carbonyl-CoA; Cyclohexa-2,5-diene-1-carbonyl-CoA; Cyclohexa-1,4-diene-1-carbonyl-CoA; Cyclohex-1-ene-1-carbonyl-CoA; 2-Hydroxycyclohexane-1-carbonyl-CoA; 2-Oxocyclohexane-1-carbonyl-CoA; 6-Oxocyclohex-1-ene-1-carbonyl-CoA; Cyclohexane-1-carboxylate; Cyclohexane-1-carbonyl-CoA; 5-Carboxy-2-pentenoyl-CoA; (S)-5-Oxo-2,5-dihydrofuran-2-acetate; 3,4-Didehydroadipyl-CoA; 3,4-Didehydroadipyl-CoA semialdehyde; 2,3-Epoxy-2,3-dihydrobenzoyl-CoA; 2,6-Dihydroxybenzoate; cis-4-Hydroxycyclohexane-1-carboxylate; 4-Oxocyclohex-2-ene-1-carboxylate; 4-Oxocyclohex-2,5-dienecarboxylate

Related pathways
Glycolysis / Gluconeogenesis; Citrate cycle (TCA cycle); Tyrosine metabolism; Phenylalanine metabolism; Aminobenzoate degradation; Folate biosynthesis
